One subsystem of Aliivibrio_sp_A37_bc81_testmultiplegenomes (TheMEMOLab/SalmonMicrobialGenomeAtlas_SMGA), a genome-scale metabolic model of an organism or community that the file does not name: 23 reactions and 16 genes.
The model file names no subsystems; reactions are grouped by the subsystem or pathway that their identifiers have in BiGG, VMH, KEGG or MetaCyc, so a group may be only a fragment of its pathway.

- 2 5-Amino-4-oxopentanoate => 2 H2O + H+ + Porphobilinogen in the cytosol. 5 aminolevulinate hydro lyase adding 5 aminolevulinate and cyclizing porphobilinogen forming (EC 4.2.1.24), encoded by Aliivibrio_sp._A37_bc81__testmultiplegenomes.RAST.CDS.2104.
- H2O + 4 Porphobilinogen => 4 Ammonium + Hydroxymethylbilane in the cytosol. porphobilinogen 4 2 carboxyethyl 3 carboxymethylpyrrol 2 ylmethyltransferase hydrolysing (EC 2.5.1.61, 4.3.1.8), encoded by Aliivibrio_sp._A37_bc81__testmultiplegenomes.RAST.CDS.2116.
- Hydroxymethylbilane <=> H2O + Uroporphyrinogen III in the cytosol. Hydroxymethylbilane hydro lyasecyclizing (EC 4.2.1.75), encoded by Aliivibrio_sp._A37_bc81__testmultiplegenomes.RAST.CDS.2115.
- 4 H+ + Uroporphyrinogen III => 4 CO2 + Coproporphyrinogen III in the cytosol. Uroporphyrinogen III carboxy lyase (EC 4.1.1.37), encoded by Aliivibrio_sp._A37_bc81__testmultiplegenomes.RAST.CDS.1877.
- 2 H+ + O2 + Coproporphyrinogen III => 2 H2O + 2 CO2 + Protoporphyrinogen IX in the cytosol. Coproporphyrinogen oxygen oxidoreductasedecarboxylating (EC 1.3.3.3), encoded by Aliivibrio_sp._A37_bc81__testmultiplegenomes.RAST.CDS.3018.
- 2 S-Adenosyl-L-methionine + Coproporphyrinogen III => 2 CO2 + 2 L-Methionine + Protoporphyrinogen IX + 2 5'-Deoxyadenosine in the cytosol. coproporphyrinogen III S adenosyl L methionine oxidoreductasedecarboxylating (EC 1.3.98.3, 1.3.99.22), encoded by Aliivibrio_sp._A37_bc81__testmultiplegenomes.RAST.CDS.2131.
- ATP + Cob(I)alamin => Inorganic triphosphate + Adenosylcobalamin in the cytosol. ATP cobIalamin Co beta adenosyltransferase (EC 2.5.1.17), encoded by Aliivibrio_sp._A37_bc81__testmultiplegenomes.RAST.CDS.3564 or (Aliivibrio_sp._A37_bc81__testmultiplegenomes.RAST.CDS.3670 or Aliivibrio_sp._A37_bc81__testmultiplegenomes.RAST.CDS.1248).
- 5-Amino-4-oxopentanoate <=> L-Glutamate 1-semialdehyde in the cytosol. S 4 Amino 5 oxopentanoate 4 5 aminomutase (EC 5.4.3.8), encoded by Aliivibrio_sp._A37_bc81__testmultiplegenomes.RAST.CDS.1618.
- 2 H+ + Siroheme <=> Fe2+ + Sirohydrochlorin in the cytosol. S Adenosyl L methionine uroporphyrin III C methyltransferase (EC 4.99.1.4), encoded by Aliivibrio_sp._A37_bc81__testmultiplegenomes.RAST.CDS.1007.
- Fe2+ + Protoporphyrin <=> 2 H+ + Protoheme in the cytosol. protoheme ferro lyase protoporphyrin forming (EC 4.99.1.1), encoded by Aliivibrio_sp._A37_bc81__testmultiplegenomes.RAST.CDS.178.
- NAD+ + Dihydrosirohydrochlorin <=> 2 H+ + NADH + Sirohydrochlorin in the cytosol. S Adenosyl L methionine uroporphyrin III C methyltransferase (EC 1.3.1.76), encoded by Aliivibrio_sp._A37_bc81__testmultiplegenomes.RAST.CDS.1007.
- Nicotinate D-ribonucleotide + 5,6-Dimethylbenzimidazole => H+ + Nicotinate + N1-(5-Phospho-alpha-D-ribosyl)-5,6-dimethylbenzimidazole in the cytosol. Nicotinate nucleotide dimethylbenzimidazole phospho D ribosyltransferase (EC 2.4.2.21), encoded by unknown gene.
- H2O + N1-(5-Phospho-alpha-D-ribosyl)-5,6-dimethylbenzimidazole => Phosphate + N1-(alpha-D-ribosyl)-5,6-dimethylbenzimidazole in the cytosol. R04594 (EC 3.1.3.73), encoded by unknown gene.
- N1-(alpha-D-ribosyl)-5,6-dimethylbenzimidazole + Adenosine-GDP-cobinamide => H+ + GMP + Adenosylcobalamin in the cytosol. R05223 (EC 2.7.8.26), encoded by unknown gene.
- 4 H+ + Uroporphyrinogen I(8-) => 4 CO2 + Coproporphyrinogen I in the cytosol. Uroporphyrinogen I carboxy lyase (EC 4.1.1.37), encoded by Aliivibrio_sp._A37_bc81__testmultiplegenomes.RAST.CDS.1877.
- ATP + H+ + Cob(I)yrinate a,c diamide => Inorganic triphosphate + Adenosyl cobyrinate diamide in the cytosol. ATP cobIyrinic acid a c diamide Cobeta adenosyltransferase (EC 2.5.1.17), encoded by Aliivibrio_sp._A37_bc81__testmultiplegenomes.RAST.CDS.3564 or (Aliivibrio_sp._A37_bc81__testmultiplegenomes.RAST.CDS.1248 or Aliivibrio_sp._A37_bc81__testmultiplegenomes.RAST.CDS.3670).
- 4 ATP + 4 H2O + 4 L-Glutamine + Adenosyl cobyrinate diamide => 4 H+ + 4 ADP + 4 Phosphate + 4 L-Glutamate + Adenosyl-cobyric acid in the cytosol. R05225 (EC 6.3.5.10), encoded by Aliivibrio_sp._A37_bc81__testmultiplegenomes.RAST.CDS.3382 or Aliivibrio_sp._A37_bc81__testmultiplegenomes.RAST.CDS.3383.
- ATP + Adenosyl-cobyric acid + D-1-Aminopropan-2-ol O-phosphate => H+ + ADP + Phosphate + Adenosyl cobinamide phosphate in the cytosol. adenosylcobyric acid R 1 aminopropan 2 yl phosphate ligase (EC 6.3.1.10), encoded by Aliivibrio_sp._A37_bc81__testmultiplegenomes.RAST.CDS.1612.
- GTP + Adenosyl cobinamide phosphate => H+ + Diphosphate + Adenosine-GDP-cobinamide in the cytosol. R05222 (EC 2.7.7.62), encoded by unknown gene.
- ATP + Adenosyl-cobyric acid + 1-Aminopropan-2-ol => H+ + ADP + Phosphate + Adenosyl cobinamide in the cytosol. adenosylcobyric acid R 1 aminopropan 2 ol ligase ADP forming (EC 6.3.1.10), encoded by Aliivibrio_sp._A37_bc81__testmultiplegenomes.RAST.CDS.1612.
- ATP + Adenosyl cobinamide => H+ + ADP + Adenosyl cobinamide phosphate in the cytosol. R05221 (EC 2.7.1.156), encoded by Aliivibrio_sp._A37_bc81__testmultiplegenomes.RAST.CDS.558.
- GTP + Adenosyl cobinamide => H+ + GDP + Adenosyl cobinamide phosphate in the cytosol. R06558 (EC 2.7.1.156), encoded by Aliivibrio_sp._A37_bc81__testmultiplegenomes.RAST.CDS.558.
- ATP + H+ + Cobinamide => Inorganic triphosphate + Adenosyl cobinamide in the cytosol. ATP cobinamide Cobeta adenosyltransferase (EC 2.5.1.17), encoded by Aliivibrio_sp._A37_bc81__testmultiplegenomes.RAST.CDS.3564 or (Aliivibrio_sp._A37_bc81__testmultiplegenomes.RAST.CDS.3670 or Aliivibrio_sp._A37_bc81__testmultiplegenomes.RAST.CDS.1248).

Subsystem: Porphyrin and chlorophyll metabolism